AGORA2 Escherichia coli O157 str NCCP15739: Tetrahydrobiopterin metabolism
Organism: Escherichia coli O157 str NCCP15739
3 reactions and 2 genes.

- 6,7-dihydrobiopterin + H+ + NADH → NAD+ + 5,6,7,8-tetrahydrobiopterin in the cytosol. 6, 7-Dihydropteridine Reductase (EC 1.5.1.34), encoded by D809_RS0113470.
- GTP + H2O → 7,8-dihydroneopterin 3-triphosphate(4-) + Formate + H+ in the cytosol. GTP Cyclohydrolase I (EC 3.5.4.16), encoded by 1317130.3.2484_1.peg.
- 6,7-dihydrobiopterin + H+ + NADPH → NADP+ + 5,6,7,8-tetrahydrobiopterin in the cytosol. NADPH:6, 7-Dihydropteridine Oxidoreductase Ec:1.5.1.34, encoded by D809_RS0113470.